A KEGG organism pathway
Organism: Acetobacter pasteurianus IFO 3283-01 (Prokaryotes > Bacteria > Alphaproteobacteria > Acetobacter)
Derived from the reference map by orthology, which does not show that the pathway is active here.

[Reaction sequence 1]
(1) Uracil <=> 5,6-Dihydrouracil. 5,6-Dihydrouracil + NAD+ <=> Uracil + NADH + H+ (R00977, EC 1.3.1.1). Catalysed by dihydropyrimidine dehydrogenase (NAD+) subunit PreT: APA01_21620; dihydropyrimidine dehydrogenase (NAD+) subunit PreA: APA01_21610.
(2) 5,6-Dihydrouracil <=> 3-Ureidopropionate. 5,6-Dihydrouracil + H2O <=> 3-Ureidopropionate (R02269, EC 3.5.2.2). Catalysed by dihydropyrimidinase: APA01_21680.
(3) 3-Ureidopropionate <=> beta-Alanine. 3-Ureidopropionate + H2O <=> beta-Alanine + CO2 + Ammonia (R00905, EC 3.5.1.6). Catalysed by beta-ureidopropionase / N-carbamoyl-L-amino-acid hydrolase: APA01_21600.
(4) New starting compound: Thymine => (R)-5,6-Dihydrothymine. (R)-5,6-Dihydrothymine + NAD+ <=> Thymine + NADH + H+ (R11026, EC 1.3.1.1). Catalysed by dihydropyrimidine dehydrogenase (NAD+) subunit PreT: APA01_21620; dihydropyrimidine dehydrogenase (NAD+) subunit PreA: APA01_21610.
(5) (R)-5,6-Dihydrothymine => (R)-3-Ureidoisobutyrate. (R)-5,6-Dihydrothymine + H2O <=> (R)-3-Ureidoisobutyrate (R03055, EC 3.5.2.2). Catalysed by dihydropyrimidinase: APA01_21680.
(6) (R)-3-Ureidoisobutyrate => (R)-3-Amino-2-methylpropanoate. (R)-3-Ureidoisobutyrate + H2O <=> (R)-3-Amino-2-methylpropanoate + CO2 + Ammonia (R04666, EC 3.5.1.6). Catalysed by beta-ureidopropionase / N-carbamoyl-L-amino-acid hydrolase: APA01_21600.

[Further reactions]
  3-Oxopropanoate => Acetyl-CoA. 3-Oxopropanoate + CoA + NAD+ <=> Acetyl-CoA + CO2 + NADH + H+ (R00705, EC 1.2.1.18, 1.2.1.27). Catalysed by malonate-semialdehyde dehydrogenase (acetylating) / methylmalonate-semialdehyde dehydrogenase: APA01_13920.
  3-Oxopropanoate => Acetyl-CoA. 3-Oxopropanoate + CoA + NADP+ <=> Acetyl-CoA + CO2 + NADPH + H+ (R00706, EC 1.2.1.18). Catalysed by malonate-semialdehyde dehydrogenase (acetylating) / methylmalonate-semialdehyde dehydrogenase: APA01_13920.
  3-Oxopropanoate <=> beta-Alanine. L-Alanine + 3-Oxopropanoate <=> Pyruvate + beta-Alanine (R00907, EC 2.6.1.18). Catalysed by beta-alanine--pyruvate transaminase: APA01_21580.
  beta-Alanine <=> 3-Oxopropanoate. beta-Alanine + 2-Oxoglutarate <=> 3-Oxopropanoate + L-Glutamate (R00908, EC 2.6.1.19). Catalysed by 4-aminobutyrate aminotransferase / (S)-3-amino-2-methylpropionate transaminase / 5-aminovalerate transaminase: APA01_25330.
  beta-Alanine => Pantothenate. ATP + (R)-Pantoate + beta-Alanine <=> AMP + Diphosphate + Pantothenate (R02473, EC 6.3.2.1). Catalysed by pantoate--beta-alanine ligase: APA01_19480.
  3-Aminopropanal => beta-Alanine. 3-Aminopropanal + NAD+ + H2O <=> beta-Alanine + NADH + H+ (R00904, EC 1.2.1.3). Catalysed by aldehyde dehydrogenase (NAD+): APA01_20430.
  4-Aminobutyraldehyde => 4-Aminobutanoate. 4-Aminobutyraldehyde + NAD+ + H2O <=> 4-Aminobutanoate + NADH + H+ (R02549, EC 1.2.1.19, 1.2.1.3). Catalysed by aldehyde dehydrogenase (NAD+): APA01_20430; aminobutyraldehyde dehydrogenase: APA01_22210.

This pathway is beta-Alanine metabolism - Acetobacter pasteurianus IFO 3283-01.
KEGG pathway apt00410
Class: Metabolism > Metabolism of other amino acids

[Modules complete in this genome]
  Pyrimidine degradation, uracil => beta-alanine, thymine => 3-aminoisobutanoate (M00046)
